Glyoxylate and dicarboxylate metabolism - Flagellimonas sp. HMM57
KEGG pathway flg00630
Organism: Flagellimonas sp. HMM57 (Prokaryotes > Bacteria > Bacteroidota > Flagellimonas)
Projected from a reference pathway through KEGG orthologs, so not all of it need apply to this organism.
Class: Metabolism > Carbohydrate metabolism

Glyoxylate cycle (module M00012, complete in this genome):
(1) Acetyl-CoA + Oxaloacetate <=> Citrate. Citrate + CoA <=> Acetyl-CoA + H2O + Oxaloacetate (R00351, EC 2.3.3.1). Catalysed by citrate synthase: LV716_11955.
(2) Citrate <=> cis-Aconitate. Citrate <=> cis-Aconitate + H2O (R01325, EC 4.2.1.3). Catalysed by aconitate hydratase A / 2-methylisocitrate dehydratase: LV716_01760.
(3) cis-Aconitate <=> Isocitrate. Isocitrate <=> cis-Aconitate + H2O (R01900, EC 4.2.1.3). Catalysed by aconitate hydratase A / 2-methylisocitrate dehydratase: LV716_01760.
(4) Isocitrate => Glyoxylate. Isocitrate <=> Succinate + Glyoxylate (R00479, EC 4.1.3.1). Catalysed by isocitrate/methylisocitrate lyase: aceA (LV716_12160).
(5) Acetyl-CoA + Glyoxylate <=> (S)-Malate. (S)-Malate + CoA <=> Acetyl-CoA + H2O + Glyoxylate (R00472, EC 2.3.3.9). Catalysed by malate synthase: aceB (LV716_12155).
(6) (S)-Malate <=> Oxaloacetate. (S)-Malate + NAD+ <=> Oxaloacetate + NADH + H+ (R00342, EC 1.1.1.37). Catalysed by malate dehydrogenase: mdh (LV716_12300).

Propanoyl-CoA metabolism, propanoyl-CoA => succinyl-CoA (module M00741, partly present):
(1) Propanoyl-CoA => (S)-Methylmalonyl-CoA. ATP + Propanoyl-CoA + HCO3- <=> ADP + Orthophosphate + (S)-Methylmalonyl-CoA (R01859, EC 6.4.1.3). Catalysed by propionyl-CoA carboxylase beta subunit: LV716_13660.
(2) (S)-Methylmalonyl-CoA => (R)-Methylmalonyl-CoA. (R)-Methylmalonyl-CoA <=> (S)-Methylmalonyl-CoA (R02765, EC 5.1.99.1). Catalysed by methylmalonyl-CoA/ethylmalonyl-CoA epimerase: mce (LV716_07925).
(3) (R)-Methylmalonyl-CoA <=> Succinyl-CoA (R00833, EC 5.4.99.2). Catalysed by methylmalonyl-CoA mutase: scpA (LV716_13630), LV716_13635.

Further reactions:
* Acetyl-CoA => Acetoacetyl-CoA. 2 Acetyl-CoA <=> CoA + Acetoacetyl-CoA (R00238, EC 2.3.1.9). Catalysed by acetyl-CoA C-acetyltransferase: LV716_00305.
* (2S)-Ethylmalonyl-CoA <=> (2R)-Ethylmalonyl-CoA (R09979, EC 5.1.99.1). Catalysed by methylmalonyl-CoA/ethylmalonyl-CoA epimerase: mce.
* Hydrogen peroxide => Oxygen. 2 Hydrogen peroxide <=> Oxygen + 2 H2O (R00009, EC 1.11.1.6). Catalysed by catalase: LV716_05995.
* Glycine => L-Serine. 5,10-Methylenetetrahydrofolate + Glycine + H2O <=> Tetrahydrofolate + L-Serine (R00945, EC 2.1.2.1). Catalysed by glycine hydroxymethyltransferase: LV716_15350.
* Glycine => Ammonia. Glycine + Tetrahydrofolate + NAD+ <=> 5,10-Methylenetetrahydrofolate + Ammonia + CO2 + NADH + H+ (R01221, EC 1.4.1.27). Catalysed by glycine cleavage system P protein (glycine dehydrogenase): gcvP (LV716_11565); dihydrolipoyl dehydrogenase: lpdA (LV716_00695), lpdA (LV716_15630); glycine cleavage system T protein (aminomethyltransferase): gcvT (LV716_00365); glycine cleavage system H protein: gcvH (LV716_04040).
* L-Glutamate => L-Glutamine. ATP + L-Glutamate + Ammonia <=> ADP + Orthophosphate + L-Glutamine (R00253, EC 6.3.1.2). Catalysed by glutamine synthetase: LV716_12565, LV716_12570.
* Hydroxypyruvate <=> 2-Hydroxy-3-oxopropanoate (R01394, EC 5.3.1.22). Catalysed by hydroxypyruvate isomerase: LV716_00880.
* D-Glycerate => 2-Phospho-D-glycerate. D-Glycerate + ATP <=> 2-Phospho-D-glycerate + ADP (R08572, EC 2.7.1.165). Catalysed by glycerate 2-kinase: LV716_06035.
* Acetate => Acetyl-CoA. ATP + Acetate + CoA <=> AMP + Diphosphate + Acetyl-CoA (R00235, EC 6.2.1.1). Catalysed by acetyl-CoA synthetase: acs (LV716_17760).
* 4-Hydroxy-2-oxoglutarate <=> Pyruvate + Glyoxylate (R00470, EC 4.1.3.42). Catalysed by 2-dehydro-3-deoxyphosphogluconate aldolase / (4S)-4-hydroxy-2-oxoglutarate aldolase: LV716_01655, LV716_03025.
* N-Formylderivatives => Formate. 10-Formyltetrahydrofolate + H2O <=> Formate + Tetrahydrofolate (R00944, EC 3.5.1.10). Catalysed by formyltetrahydrofolate deformylase: purU (LV716_12650).

Modules complete in this genome:
* Glyoxylate cycle (M00012)
* Glycine cleavage system (M00621)
